One subsystem of Lactobacillus delbrueckii subsp. bulgaricus CNCM I-1519 (Tjmoutinho/Lactobacillus), a genome-scale metabolic model of Lactobacillus delbrueckii subsp. bulgaricus: 6 reactions and 4 genes.
The model file names no subsystems; reactions are grouped by the subsystem or pathway that their identifiers have in BiGG, VMH, KEGG or MetaCyc, so a group may be only a fragment of its pathway.

1. 2-amino-4-hydroxy-6-hydroxymethyl-7,8-dihydropteridine-diphosphate:4-aminobenzoate 2-amino-4-hydroxydihydropteridine-6-methenyltransferase, EC 2.5.1.15
   ABEE + 2-Amino-4-hydroxy-6-hydroxymethyl-7-8-dihydropteridinediphosphate => PPi + H+ + Dihydropteroate  (cytosol)
   Genes: 1042400_._3_._peg_._55 or 1042400_._3_._peg_._867

2. 2-amino-4-hydroxy-6-hydroxymethyl-7,8-dihydropteridine:4-aminobenzoate 2-amino-4-hydroxydihydropteridine-6-methenyltransferase, EC 2.5.1.15
   ABEE + 6-hydroxymethyl dihydropterin <=> H2O + Dihydropteroate  (cytosol)
   Genes: 1042400_._3_._peg_._55 or 1042400_._3_._peg_._867

3. 7,8-dihydropteroate:L-glutamate ligase (ADP-forming), EC 6.3.2.12, 6.3.2.17
   ATP + L-Glutamate + Dihydropteroate => ADP + Phosphate + H+ + Dihydrofolate  (cytosol)
   Genes: 1042400_._3_._peg_._1072 and 1042400_._3_._peg_._1072

4. Dihydroneopterin triphosphate pyrophosphatase, EC 3.6.1.-, 3.6.1.67
   H2O + 7,8-Dihydroneopterin 3'-triphosphate => PPi + 2 H+ + Dihydroneopterin phosphate  (cytosol)
   Genes: 1042400_._3_._peg_._56

5. Dihydroneopterin monophosphate dephosphorylase, EC 3.6.1.-
   H2O + Dihydroneopterin phosphate => Phosphate + Dihydroneopterin  (cytosol)
   Genes: 1042400_._3_._peg_._56

6. Tetrahydrofolate:L-glutamate gamma-ligase (ADP-forming), EC 6.3.2.17
   ATP + L-Glutamate + Tetrahydrofolate => ADP + Phosphate + H+ + THF-L-glutamate  (cytosol)
   Genes: 1042400_._3_._peg_._1072 and 1042400_._3_._peg_._1072

Genes: 1042400_._3_._peg_._55, 1042400_._3_._peg_._867, 1042400_._3_._peg_._56, 1042400_._3_._peg_._1072

Subsystem: Folate biosynthesis